One subsystem of AGORA2 Clostridiaceae nov ERR2230154, a genome-scale metabolic model of Clostridiaceae nov ERR2230154, version 2.01: 3 reactions and 2 genes.

- H2O + O-Phospho-4-hydroxy-L-threonine => 4-Hydroxy-L-threonine + phosphate in the cytosol. 4-Hydroxy-L-threonine synthase (EC 4.2.3.1), encoded by ERR2230154.contigs.RAST.CDS.2522.
- D-Erythrose 4-phosphate + H2O + NAD+ <=> 4-Phospho-D-erythronate + 2 H+ + NADH in the cytosol. Erythrose 4-phosphate dehydrogenase (EC 1.2.1.72), encoded by ERR2230154.contigs.RAST.CDS.983.
- Glyceraldehyde 3-phosphate + L-glutamine + D-ribulose 5-phosphate(2-) => L-glutamate + 3 H2O + H+ + phosphate + Pyridoxal 5-phosphate in the cytosol. Pyridoxine biosynthesis glutamine amidotransferase (EC 2.4.2.-), no gene assigned.

Subsystem: Vitamin B6 metabolism